One subsystem of YL2 (AGStecher/OMM12-Resource), a genome-scale metabolic model of Bifidobacterium animalis: 18 reactions and 1 gene.

- H2O + O2 + Tryptamine -> NH3 + H2O2 + Indoleacetaldehyde in the cytosol. Tryptamine:oxygen oxidoreductase(deaminating)(flavin-containing) (EC 1.4.3.4, 1.4.3.9), encoded by QQQ90885_1.
- H2O + O2 + Tyramine -> NH3 + H2O2 + 4-Hydroxyphenylacetaldehyde in the cytosol. Tyramine:oxygen oxidoreductase(deaminating)(flavin-containing) (EC 1.4.3.4, 1.4.3.9), encoded by QQQ90885_1.
- H2O + O2 + Aminoacetone -> NH3 + H2O2 + 2-Oxopropanal in the cytosol. Aminoacetone:oxygen oxidoreductase(deaminating)(flavin-containing) (EC 1.4.3.4, 1.4.3.9), encoded by QQQ90885_1.
- H2O + O2 + Arterenol -> NH3 + H2O2 + 3,4-Dihydroxymandelaldehyde in the cytosol. 4-[(1R)-2-Amino-1-hydroxyethyl]-1,2-benzenediol:oxygen oxidoreductase(deaminating)(flavin-containing) (EC 1.4.3.4, 1.4.3.9), encoded by QQQ90885_1.
- H2O + O2 + Phenethylamine -> NH3 + H2O2 + alpha-Tolualdehyde in the cytosol. Phenethylamine:oxygen oxidoreductase (deaminating) (EC 1.4.3.4, 1.4.3.9), encoded by QQQ90885_1.
- H2O + O2 + Serotonin -> NH3 + H2O2 + 5-Hydroxyindoleacetaldehyde in the cytosol. 5-Hydroxytryptamine:oxygen oxidoreductase(deaminating)(flavin-containing) (EC 1.4.3.4, 1.4.3.9), encoded by QQQ90885_1.
- H2O + O2 + L-Adrenaline -> H2O2 + Methanamine + 3,4-Dihydroxymandelaldehyde in the cytosol. 4-[(1R)-1-Hydroxy-2-(methylamino)ethyl]-1,2-benzenediol:oxygen oxidoreductase(deaminating)(flavin-containing) (EC 1.4.3.4, 1.4.3.9), encoded by QQQ90885_1.
- H2O + O2 + N-Acetylputrescine -> NH3 + H2O2 + N4-Acetylaminobutanal in the cytosol. N-Acetylputrescine:oxygen oxidoreductase(deaminating)(flavin-containing) (EC 1.4.3.4, 1.4.3.9), encoded by QQQ90885_1.
- H2O + O2 + Dopamine -> NH3 + H2O2 + Protocatechuatealdehyde in the cytosol. 4-(2-Aminoethyl)-1,2-benzenediol:oxygen oxidoreductase(deaminating)(flavin-containing) (EC 1.4.3.4, 1.4.3.9), encoded by QQQ90885_1.
- H2O + O2 + 3-Methylhistamine -> NH3 + H2O2 + Methylimidazoleacetaldehyde in the cytosol. N-Methylhistamine:oxygen oxidoreductase (deaminating) (copper-containing) (EC 1.4.3.4, 1.4.3.9), encoded by QQQ90885_1.
- H2O + O2 + 3-Methoxytyramine -> NH3 + H2O2 + 3-Methoxy-4-hydroxyphenylacetaldehyde in the cytosol. 3-Methoxytyramine:oxygen oxidoreductase (deaminating) (copper-containing) (EC 1.4.3.4, 1.4.3.9), encoded by QQQ90885_1.
- H2O + O2 + L-Normetanephrine -> NH3 + H2O2 + 3-Methoxy-4-hydroxyphenylglycolaldehyde in the cytosol. L-Normetanephrine:oxygen oxidoreductase (deaminating) (copper-containing) (EC 1.4.3.4, 1.4.3.9), encoded by QQQ90885_1.
- H2O + O2 + L-Metanephrine -> H2O2 + Methanamine + 3-Methoxy-4-hydroxyphenylglycolaldehyde in the cytosol. L-Metanephrine:oxygen oxidoreductase (deaminating) (flavin-containing) (EC 1.4.3.4, 1.4.3.9), encoded by QQQ90885_1.
- O2 + 3-Hydroxykynurenamine -> NH3 + H2O2 + Quinoline-4,8-diol in the cytosol. 3-Hydroxykynurenamine:oxygen oxidoreductase(deaminating)(flavin-containing) (EC 1.4.3.4, 1.4.3.9), encoded by QQQ90885_1.
- O2 + 5-Hydroxykynurenamine -> NH3 + H2O2 + Quinoline-4,6-diol in the cytosol. 5-Hydroxykynurenamine:oxygen oxidoreductase(deaminating)(flavin-containing) (EC 1.4.3.4, 1.4.3.9), encoded by QQQ90885_1.
- H2O + O2 + Didemethylcitalopram -> NH3 + H2O2 + Citalopram aldehyde in the cytosol. didemethylcitalopram:oxygen oxidoreductase(deaminating)(flavin-containing) (EC 1.4.3.4, 1.4.3.9), encoded by QQQ90885_1.
- H2O + O2 + Citalopram -> H2O2 + Citalopram aldehyde + (CH3)2NH in the cytosol. Citalopram:oxygen oxidoreductase(deaminating)(flavin-containing) (EC 1.4.3.4, 1.4.3.9), encoded by QQQ90885_1.
- H2O + O2 + Demethylcitalopram -> H2O2 + Methanamine + Citalopram aldehyde in the cytosol. Demethylcitalopram:oxygen oxidoreductase(deaminating)(flavin-containing) (EC 1.4.3.4, 1.4.3.9), encoded by QQQ90885_1.

Subsystem: melatonin degradation II